One subsystem of iYLI647 (yanglu12/FBA_Analysis), a genome-scale metabolic model of Yarrowia lipolytica CLIB122: 3 reactions and 3 genes.

1. nitrilase, EC 3.5.5.1
   2 H2O + Indole 3 acetonitrile -> Indole 3 acetate + Ammonium  (cytoplasm)
   Genes: (YALI0B07359g) or (YALI0F29139g)

2. urea carboxylase, EC 6.3.4.6
   ATP + Bicarbonate + Urea <-> H + Phosphate + ADP + Allophanate  (cytoplasm)
   Genes: YALI0E07271g

3. allophanate hydrolase, EC 3.5.1.54
   H2O + 3 H + Allophanate -> 2 CO2 + 2 Ammonium  (cytoplasm)
   Genes: YALI0E07271g

Subsystem: Nitrogen Metabolism